Cardiolipin Biosynthesis CL(a-13:0/15:0/18:0/i-24:0) (SMP0678703)

Organism: Rattus norvegicus
Category: Metabolite Pathway / Metabolic
Propagated by homology from SMP0232054

Description
Cardiolipin (CL) is an important component of the inner mitochondrial membrane where it constitutes about 20% of the total lipid composition. It is essential for the optimal function of numerous enzymes that are involved in mitochondrial energy metabolism (Wikipedia). Cardiolipin biosynthesis occurs mainly in the mitochondria, but there also exists an alternative synthesis route for CDP-diacylglycerol that takes place in the endoplasmic reticulum. This second route may supplement this pathway. All membrane-localized enzymes are coloured dark green in the image. First, dihydroxyacetone phosphate (or glycerone phosphate) from glycolysis is used by the cytosolic enzyme glycerol-3-phosphate dehydrogenase [NAD(+)] to synthesize sn-glycerol 3-phosphate. Second, the mitochondrial outer membrane enzyme glycerol-3-phosphate acyltransferase esterifies an acyl-group to the sn-1 position of sn-glycerol 3-phosphate to form 1-acyl-sn-glycerol 3-phosphate (lysophosphatidic acid or LPA). Third, the enzyme 1-acyl-sn-glycerol-3-phosphate acyltransferase converts LPA into phosphatidic acid (PA or 1,2-diacyl-sn-glycerol 3-phosphate) by esterifying an acyl-group to the sn-2 position of the glycerol backbone. PA is then transferred to the inner mitochondrial membrane to continue cardiolipin synthesis. Fourth, magnesium-dependent phosphatidate cytidylyltransferase catalyzes the conversion of PA into CDP-diacylglycerol. Fifth, CDP-diacylglycerol--glycerol-3-phosphate 3-phosphatidyltransferase synthesizes phosphatidylglycerophosphate (PGP). Sixth, phosphatidylglycerophosphatase and protein-tyrosine phosphatase dephosphorylates PGP to form phosphatidylglycerol (PG). Last, cardiolipin synthase catalyzes the synthesis of cardiolipin by transferring a phosphatidyl group from a second CDP-diacylglycerol to PG. It requires a divalent metal cation cofactor.

References
PMID 15057822, PMID 22673903, PMID 15489334, PMID 15632090